One subsystem of filtered-Reactions.tbl (DriesClose/Validation-PaRMMoSaHN), a genome-scale metabolic model of an organism or community that the file does not name: 3 reactions and 4 genes.

- H2O + L-Glutamine + PRPP -> H+ + L-Glutamate + PPi + 5-Phosphoribosylamine in the cytosol. 5-phosphoribosylamine:diphosphate phospho-alpha-D-ribosyltransferase (glutamate-amidating) (EC 2.4.2.14), encoded by OCPOBL_18950.
- ATP + Glycine + 5-Phosphoribosylamine -> H+ + ADP + Phosphate + GAR in the cytosol. 5-Phospho-D-ribosylamine:glycine ligase (ADP-forming) (EC 6.3.4.13, 6.3.1.3), encoded by OCPOBL_12060.
- ATP + 5'-Phosphoribosylformylglycinamidine -> H+ + ADP + Phosphate + AIR in the cytosol. 2-(Formamido)-N1-(5-phosphoribosyl)acetamidine cyclo-ligase (ADP-forming) (EC 6.3.3.1), encoded by OCPOBL_12070 or OCPOBL_14055.

Subsystem: 5-aminoimidazole ribonucleotide biosynthesis II